Glycolysis / Gluconeogenesis in an organism or community that the file does not name
Subsystem of SRR9222242.asm1 (Gibbons-Lab/2021_microbiome_course_data), a genome-scale metabolic model of an organism or community that the file does not name. It holds 29 reactions and 43 genes.
The model file names no subsystems; reactions are grouped by the subsystem or pathway that their identifiers have in BiGG, VMH, KEGG or MetaCyc, so a group may be only a fragment of its pathway.

- H2O + Salicin 6-phosphate <=> 2-(Hydroxymethyl)phenol + D-Glucose 6-phosphate in the cytosol. 6-phospho-beta-glucosidase (EC 3.2.1.86), encoded by k141_11_41.
- D-Glucose 6-phosphate + H2O => D-Glucose + Phosphate in the cytosol. Glucose-6-phosphate phosphatase (EC 3.1.3.58, 3.1.3.9), encoded by k141_107_231 or k141_107_99 or k141_98_171.
- Alpha D-glucose <=> D-Glucose in the cytosol. GalMr_2, no gene assigned.
- ATP + D-Glucose => ADP + D-Glucose 6-phosphate + H+ in the cytosol. Hexokinase (D-glucose:ATP) (EC 2.7.1.1, 2.7.1.2), encoded by k141_107_99 or k141_113_46 or k141_17_23.
- D-Glucose 6-phosphate <=> D-Fructose 6-phosphate in the cytosol. Glucose-6-phosphate isomerase (EC 5.3.1.9), encoded by k141_79_51.
- Beta D glucose 6 phosphate <=> D-Fructose 6-phosphate in the cytosol. Glucose 6 phosphate isomerase (EC 5.3.1.9), encoded by k141_79_51.
- ATP + D-Fructose 6-phosphate => ADP + D-Fructose 1,6-bisphosphate + H+ in the cytosol. Phosphofructokinase (EC 2.7.1.11), encoded by k141_69_23.
- D-Fructose 1,6-bisphosphate <=> Dihydroxyacetone phosphate + Glyceraldehyde 3-phosphate in the cytosol. Fructose-bisphosphate aldolase (EC 4.1.2.13), encoded by k141_36_12.
- Dihydroxyacetone phosphate <=> Glyceraldehyde 3-phosphate in the cytosol. Triose-phosphate isomerase (EC 5.3.1.1), encoded by k141_112_1 or k141_17_73.
- Glyceraldehyde 3-phosphate + NAD+ + Phosphate <=> 3-Phospho-D-glyceroyl phosphate + H+ + NADH in the cytosol. Glyceraldehyde-3-phosphate dehydrogenase (EC 1.2.1.12, 1.2.1.59), encoded by k141_17_75.
- 3-Phospho-D-glyceroyl phosphate + H+ + NADPH => Glyceraldehyde 3-phosphate + NADP+ + Phosphate in the cytosol. Glyceraldehyde-3-phosphate dehydrogenase (NAD(P)+) (phosphorylating) (EC 1.2.1.13, 1.2.1.59), encoded by k141_113_24 or k141_17_75.
- Glyceraldehyde 3-phosphate + H2O + NADP+ => 3-Phospho-D-glycerate + 2 H+ + NADPH in the cytosol. GD3P2, encoded by k141_113_24.
- 3-Phospho-D-glycerate + ATP <=> 3-Phospho-D-glyceroyl phosphate + ADP in the cytosol. Phosphoglycerate kinase (EC 2.7.2.3), encoded by k141_17_73.
- D-Glycerate 2-phosphate <=> 3-Phospho-D-glycerate in the cytosol. Phosphoglycerate mutase (EC 5.4.2.1, 5.4.2.11, 5.4.2.12), encoded by k141_107_229 or k141_107_230 or k141_39_36 or k141_63_22 or k141_69_30.
- D-Fructose 1,6-bisphosphate + H2O => D-Fructose 6-phosphate + Phosphate in the cytosol. Fructose-bisphosphatase (EC 3.1.3.11), encoded by k141_107_184 or k141_55_42.
- Alpha-D-glucose 6 phosphate <=> D-Fructose 6-phosphate in the cytosol. Glucose-6-phosphateisomerase,glycosome, encoded by k141_79_51.
- Ethanol + NADP+ <=> Acetaldehyde + H+ + NADPH in the cytosol. Alcohol dehydrogenase (ethanol, NADP) (EC 1.1.1.1, 1.1.1.184, 1.1.1.2, 1.1.1.21, 1.1.1.71), encoded by k141_107_149 or k141_74_21.
- D-Glycerate 2-phosphate <=> H2O + Phosphoenolpyruvate in the cytosol. Enolase (EC 4.2.1.11), encoded by k141_12_36.
- ADP + H+ + Phosphoenolpyruvate => ATP + Pyruvate in the cytosol. Pyruvate kinase (EC 2.7.1.40), encoded by k141_69_22 or k141_98_16.
- L-Lactate + NAD+ <=> H+ + NADH + Pyruvate in the cytosol. L-lactate dehydrogenase (EC 1.1.1.27), encoded by k141_107_9.
- CoA + NAD+ + Pyruvate => Acetyl-CoA + CO2 + NADH in the cytosol. Pyruvate dehydrogenase (EC 1.2.1.51, 1.2.4.1, 1.8.1.4, 2.3.1.12), encoded by k141_104_20 or (k141_104_17 and k141_104_19) or (k141_104_18 and k141_107_212) or (k141_104_20 and k141_107_210) or (k141_107_210 and k141_107_212 and k141_107_213) or (k141_104_17 and k141_104_18 and k141_104_19 and k141_104_20) or (k141_104_18 and k141_104_19 and k141_104_20 and k141_107_210) or (k141_104_18 and k141_107_210 and k141_107_211 and k141_107_212) or (k141_104_18 and k141_107_211 and k141_107_212 and k141_112_65).
- ATP + H2O + Pyruvate => AMP + 2 H+ + Phosphoenolpyruvate + Phosphate in the cytosol. Phosphoenolpyruvate synthase (EC 2.7.9.2), encoded by k141_113_25.
- D-Glucose 1-phosphate + H2O => D-Glucose + Phosphate in the cytosol. Glucose-1-phosphatase (EC 3.1.3.10), encoded by k141_55_42.
- Dihydrolipolprotein H2S2X + NAD+ => H+ + Lipoylprotein S2X + NADH in the cytosol. Glycine-cleavage complex (EC 1.8.1.4), encoded by k141_107_210 or k141_112_65.
- ATP + D-Glucose 1-phosphate + H+ => ADPglucose + Diphosphate in the cytosol. Glucose-1-phosphate adenylyltransferase (EC 2.7.7.27), encoded by k141_5_22 or k141_98_191 or k141_98_192 or (k141_98_191 and k141_98_192).
- ATP + Alpha D-glucose => ADP + Alpha-D-glucose 6 phosphate + H+ in the cytosol. Glucokinase/hexokinase (glc-A), encoded by k141_107_99 or k141_113_46.
- D-Glucose 1-phosphate <=> Alpha-D-glucose 6 phosphate in the cytosol. Phosphoglucomutase (EC 5.4.2.2, 5.4.2.5), encoded by k141_107_38.
- Glycogen C6H10O5 => Branching glycogen in the cytosol. 1,4-alpha-glucan branching enzyme (glycogen -> bglycogen) (EC 2.4.1.18), encoded by k141_98_190.
- Branching glycogen => Glycogen C6H10O5 in the cytosol. Glycogen debranching enzyme (bglycogen -> glycogen) (EC 2.4.1.18), encoded by k141_107_208 or k141_98_189.

Genes: k141_11_41, k141_107_149, k141_74_21, k141_12_36, k141_36_12, k141_107_184, k141_55_42, k141_79_51, k141_107_231, k141_107_99, k141_98_171, k141_17_75, k141_113_24, k141_107_210, k141_112_65, k141_98_190, k141_107_208, k141_98_189, k141_5_22, k141_98_191, k141_98_192, k141_113_46, k141_17_23, k141_107_9, k141_104_20, k141_104_17, k141_104_19, k141_104_18, k141_107_212, k141_107_213, k141_107_211, k141_69_23, k141_107_38, k141_17_73, k141_107_229, k141_107_230, k141_39_36, k141_63_22, k141_69_30, k141_113_25, k141_69_22, k141_98_16, k141_112_1